One subsystem of Mergem of draft translated to metanetx (mergem v1.1.0) (natJimenez/eukaryo_methods), a genome-scale metabolic model of an organism or community that the file does not name: 3 reactions and 5 genes.
The model file names no subsystems; reactions are grouped by the subsystem or pathway that their identifiers have in BiGG, VMH, KEGG or MetaCyc, so a group may be only a fragment of its pathway.

1. glutaminyl-peptide cyclotransferase
   a [protein] with an N-terminal L-glutamine -> a [protein] with an N-terminal 5-oxo-L-proline + ammonium  (cytosol)
   Genes: gp_EGW__ZERO____FIVE____THREE____FIVE____ONE______FOUR____SIX______ONE__

2. pyroglutamyl-peptidase I
   a [protein] with an N-terminal 5-oxo-L-proline + H2O -> 5-oxo-L-proline + a peptide  (cytosol)
   Genes: gp_EGW__ZERO____THREE____SEVEN____FOUR____NINE______FOUR____SIX______ONE__ or gp_EGV__NINE____EIGHT____SIX____ZERO____TWO______FOUR____SIX______ONE__ or gp_EGV__NINE____SEVEN____FOUR____FOUR____FIVE______FOUR____SIX______ONE__

3. 5-oxoprolinase
   5-oxo-L-proline + 2 H2O + ATP -> H+ + L-glutamate + phosphate + ADP  (cytosol)
   Genes: gp_EGV__NINE____TWO____SEVEN____TWO____THREE______FOUR____SIX______ONE__

Subsystem: 5-oxo-L-proline metabolism